One subsystem of Male whole body metabolic reconstruction, Harvey. (Digital-Metabolic-Twin-Centre/gpuGEM), a genome-scale metabolic model of Homo sapiens: 47122 reactions and 439 genes (part 143 of 230).
The model file names no subsystems; reactions are grouped by the subsystem or pathway that their identifiers have in BiGG, VMH, KEGG or MetaCyc, so a group may be only a fragment of its pathway.

reaction | equation | compartment | EC | gene rule | PMID
Prostate_H2Oter | Prostate_h2o [cytosol] ⇌ Prostate_h2o [endoplasmic reticulum] | several | - | - | -
Prostate_r1024 | Prostate_h2o [endoplasmic reticulum] + Prostate_atp [endoplasmic reticulum] + Prostate_xol7aone [endoplasmic reticulum] → Prostate_xol7aone [cytosol] + Prostate_adp [endoplasmic reticulum] + Prostate_h [endoplasmic reticulum] + Prostate_pi [endoplasmic reticulum] | several | - | - | -
Prostate_r2473 | Prostate_pi [endoplasmic reticulum] + Prostate_g6p [cytosol] → Prostate_pi [cytosol] + Prostate_g6p [endoplasmic reticulum] | several | - | SLC37A4 | -
Prostate_G6Pter | Prostate_g6p [cytosol] ⇌ Prostate_g6p [endoplasmic reticulum] | several | - | SLC37A4 | -
Prostate_XOL7AONEATP | Prostate_h2o [cytosol] + Prostate_atp [cytosol] + Prostate_xol7aone [cytosol] → Prostate_h [cytosol] + Prostate_adp [cytosol] + Prostate_pi [cytosol] + Prostate_xol7aone [extracellular space] | several | - | ABCB11 or ABCC3 or ABCC11 | -
Prostate_XOL7AONEtr | Prostate_xol7aone [cytosol] ⇌ Prostate_xol7aone [endoplasmic reticulum] | several | - | - | -
Prostate_H2Otg | Prostate_h2o [cytosol] ⇌ Prostate_h2o [Golgi apparatus] | several | - | - | -
Prostate_H2Otly | Prostate_h2o [cytosol] ⇌ Prostate_h2o [compartment l] | several | - | - | -
Prostate_GLUSIDEtl | Prostate_h2o [compartment l] + Prostate_atp [compartment l] + Prostate_gluside_hs [extracellular space] → Prostate_pi [compartment l] + Prostate_h [compartment l] + Prostate_gluside_hs [compartment l] + Prostate_adp [compartment l] | several | - | - | -
Prostate_r0859 | Prostate_atp [cytosol] + Prostate_adp [compartment l] → Prostate_adp [cytosol] + Prostate_atp [compartment l] | several | - | - | -
Prostate_r1150 | Prostate_pi [compartment l] → Prostate_pi [cytosol] | several | - | - | -
Prostate_H2Otm | Prostate_h2o [cytosol] ⇌ Prostate_h2o [mitochondrion] | several | - | AQP8 | -
Prostate_PSFLIPm | Prostate_h2o [cytosol] + Prostate_atp [cytosol] + Prostate_ps_hs [cytosol] → Prostate_h [cytosol] + Prostate_adp [cytosol] + Prostate_pi [cytosol] + Prostate_ps_hs [mitochondrion] | several | - | ATP8A1 or ATP10A | -
Prostate_r2497 | Prostate_h2o [cytosol] + Prostate_atp [cytosol] + Prostate_arachd [cytosol] → Prostate_h [cytosol] + Prostate_adp [cytosol] + Prostate_pi [cytosol] + Prostate_arachd [compartment x] | several | - | ABCD1 | -
Prostate_DCSPTN1COAtxc | Prostate_h2o [cytosol] + Prostate_atp [cytosol] + Prostate_dcsptn1coa [cytosol] → Prostate_h [cytosol] + Prostate_adp [cytosol] + Prostate_pi [cytosol] + Prostate_dcsptn1coa [compartment x] | several | - | ABCD1 and ABCD2 | -
Prostate_DCSPTN1COAtx | Prostate_dcsptn1coa [cytosol] ⇌ Prostate_dcsptn1coa [compartment x] | several | - | - | -
Prostate_PRISTCOAtcx | Prostate_h2o [cytosol] + Prostate_atp [cytosol] + Prostate_pristcoa [cytosol] → Prostate_h [cytosol] + Prostate_adp [cytosol] + Prostate_pi [cytosol] + Prostate_pristcoa [compartment x] | several | - | ABCD3 | -
Prostate_PRISTCOAtx | Prostate_pristcoa [compartment x] ⇌ Prostate_pristcoa [cytosol] | several | - | - | -
Prostate_H2OGLYAQPt | Prostate_h2o [extracellular space] + Prostate_glyc [extracellular space] ⇌ Prostate_h2o [cytosol] + Prostate_glyc [cytosol] | several | - | AQP3 or AQP7 or AQP9 or AQP10 | -
Prostate_GLYCTDle | Prostate_glyc [extracellular space] ⇌ Prostate_glyc [cytosol] | several | - | - | -
Prostate_PGLYCABCte | Prostate_h2o [cytosol] + Prostate_atp [cytosol] + Prostate_pglyc_hs [cytosol] → Prostate_h [cytosol] + Prostate_adp [cytosol] + Prostate_pi [cytosol] + Prostate_pglyc_hs [extracellular space] | several | - | ABCA3 | -
Prostate_PGLYCt | Prostate_pglyc_hs [extracellular space] ⇌ Prostate_pglyc_hs [cytosol] | several | - | - | -
Prostate_TCHOLABCtc | Prostate_h2o [cytosol] + Prostate_atp [cytosol] + Prostate_tchola [extracellular space] → Prostate_h [cytosol] + Prostate_adp [cytosol] + Prostate_pi [cytosol] + Prostate_tchola [cytosol] | several | - | ABCA8 | -
Prostate_TCHOLAte | Prostate_tchola [extracellular space] ⇌ Prostate_tchola [cytosol] | several | - | - | -
Prostate_TCHOLAt3 | Prostate_h2o [cytosol] + Prostate_atp [cytosol] + Prostate_tchola [cytosol] → Prostate_h [cytosol] + Prostate_adp [cytosol] + Prostate_pi [cytosol] + Prostate_tchola [extracellular space] | several | - | ABCC3 or ABCB11 or ABCC3 or ABCC3 or ABCC11 | -
Prostate_r1015 | Prostate_na1 [extracellular space] + Prostate_tchola [extracellular space] → Prostate_na1 [cytosol] + Prostate_tchola [cytosol] | several | - | SLC10A1 | -
Prostate_CAMPt | Prostate_h2o [cytosol] + Prostate_atp [cytosol] + Prostate_camp [cytosol] → Prostate_h [cytosol] + Prostate_adp [cytosol] + Prostate_pi [cytosol] + Prostate_camp [extracellular space] | several | - | ABCC4 or ABCC5 or ABCC5 or ABCC11 | -
Prostate_CGMPt | Prostate_h2o [cytosol] + Prostate_atp [cytosol] + Prostate_35cgmp [cytosol] → Prostate_h [cytosol] + Prostate_adp [cytosol] + Prostate_pi [cytosol] + Prostate_35cgmp [extracellular space] | several | - | ABCC4 or ABCC5 or ABCC5 or ABCC11 | -
Prostate_RIBFLVte | Prostate_h2o [cytosol] + Prostate_atp [cytosol] + Prostate_ribflv [cytosol] → Prostate_h [cytosol] + Prostate_adp [cytosol] + Prostate_pi [cytosol] + Prostate_ribflv [extracellular space] | several | - | SLC52A2 or SLC52A1 | -
Prostate_r1106 | Prostate_ribflv [extracellular space] ⇌ Prostate_ribflv [cytosol] | several | - | - | -
Prostate_C03990ATP | Prostate_h2o [cytosol] + Prostate_atp [cytosol] + Prostate_HC02191 [cytosol] → Prostate_h [cytosol] + Prostate_adp [cytosol] + Prostate_pi [cytosol] + Prostate_HC02191 [extracellular space] | several | - | ABCB11 or ABCC3 or ABCC11 | -
Prostate_C04483t1 | Prostate_h2o [cytosol] + Prostate_atp [cytosol] + Prostate_dchac [cytosol] → Prostate_h [cytosol] + Prostate_adp [cytosol] + Prostate_pi [cytosol] + Prostate_dchac [extracellular space] | several | - | ABCB11 or ABCC3 or ABCC11 | -
Prostate_C05463t1 | Prostate_h2o [cytosol] + Prostate_atp [cytosol] + Prostate_tdechola [cytosol] → Prostate_h [cytosol] + Prostate_adp [cytosol] + Prostate_pi [cytosol] + Prostate_tdechola [extracellular space] | several | - | ABCB11 or ABCC3 or ABCC11 | -
Prostate_CE1273t1 | Prostate_h2o [cytosol] + Prostate_atp [cytosol] + Prostate_CE1273 [cytosol] → Prostate_h [cytosol] + Prostate_adp [cytosol] + Prostate_pi [cytosol] + Prostate_CE1273 [extracellular space] | several | - | ABCB11 or ABCC3 or ABCC11 | -
Prostate_ESTRIOLATP | Prostate_h2o [cytosol] + Prostate_atp [cytosol] + Prostate_estriol [cytosol] → Prostate_h [cytosol] + Prostate_adp [cytosol] + Prostate_pi [cytosol] + Prostate_estriol [extracellular space] | several | - | - | -
Prostate_DHCHOLESTANATEATP | Prostate_h2o [cytosol] + Prostate_atp [cytosol] + Prostate_dhcholestanate [cytosol] → Prostate_h [cytosol] + Prostate_adp [cytosol] + Prostate_pi [cytosol] + Prostate_dhcholestanate [extracellular space] | several | - | ABCB11 or ABCC3 or ABCC11 | -
Prostate_THCHOLSTOICATP | Prostate_h2o [cytosol] + Prostate_atp [cytosol] + Prostate_thcholstoic [cytosol] → Prostate_h [cytosol] + Prostate_adp [cytosol] + Prostate_pi [cytosol] + Prostate_thcholstoic [extracellular space] | several | - | ABCB11 or ABCC3 or ABCC11 | -
Prostate_XOL7AH3ATP | Prostate_h2o [cytosol] + Prostate_atp [cytosol] + Prostate_xol7ah3 [cytosol] → Prostate_h [cytosol] + Prostate_adp [cytosol] + Prostate_pi [cytosol] + Prostate_xol7ah3 [extracellular space] | several | - | ABCB11 or ABCC3 or ABCC11 | -
Prostate_XOLDIOLONEATP | Prostate_h2o [cytosol] + Prostate_atp [cytosol] + Prostate_xoldiolone [cytosol] → Prostate_h [cytosol] + Prostate_adp [cytosol] + Prostate_pi [cytosol] + Prostate_xoldiolone [extracellular space] | several | - | ABCB11 or ABCC3 or ABCC11 | -
Prostate_7KILTCHOLATP | Prostate_h2o [cytosol] + Prostate_atp [cytosol] + Prostate_7klitchol [cytosol] → Prostate_h [cytosol] + Prostate_adp [cytosol] + Prostate_pi [cytosol] + Prostate_7klitchol [extracellular space] | several | - | ABCB11 or ABCC3 or ABCC11 | -
Prostate_H2Ot | Prostate_h2o [extracellular space] ⇌ Prostate_h2o [cytosol] | several | - | - | -
Prostate_PAFABCt | Prostate_h2o [cytosol] + Prostate_atp [cytosol] + Prostate_paf_hs [cytosol] → Prostate_h [cytosol] + Prostate_adp [cytosol] + Prostate_pi [cytosol] + Prostate_paf_hs [extracellular space] | several | - | ABCB4 or ABCA1 or ATP8B1 or ATP8B2 or ATP10A | -
Prostate_PE203_HSABCt | Prostate_h2o [cytosol] + Prostate_atp [cytosol] + Prostate_pe203_hs [cytosol] → Prostate_h [cytosol] + Prostate_adp [cytosol] + Prostate_pi [cytosol] + Prostate_pe203_hs [extracellular space] | several | - | ATP11A or ATP11C | -
Prostate_EIC21114TRte | Prostate_h2o [cytosol] + Prostate_atp [cytosol] + Prostate_eic21114tr [cytosol] → Prostate_h [cytosol] + Prostate_adp [cytosol] + Prostate_pi [cytosol] + Prostate_eic21114tr [extracellular space] | several | - | - | -
Prostate_CE5025t | Prostate_h2o [cytosol] + Prostate_atp [cytosol] + Prostate_CE5025 [cytosol] → Prostate_h [cytosol] + Prostate_adp [cytosol] + Prostate_pi [cytosol] + Prostate_CE5025 [extracellular space] | several | - | RALBP1 or ABCC1 | -
Prostate_CA24Gte | Prostate_h2o [cytosol] + Prostate_atp [cytosol] + Prostate_ca24g [cytosol] → Prostate_h [cytosol] + Prostate_adp [cytosol] + Prostate_pi [cytosol] + Prostate_ca24g [extracellular space] | several | - | ABCC3 or ABCC3 or ABCC3 or ABCC2 or ABCG2 | -
Prostate_CDCA24Gte | Prostate_h2o [cytosol] + Prostate_atp [cytosol] + Prostate_cdca24g [cytosol] → Prostate_h [cytosol] + Prostate_adp [cytosol] + Prostate_pi [cytosol] + Prostate_cdca24g [extracellular space] | several | - | ABCC3 or ABCB11 or ABCC3 or ABCC3 or ABCC2 or ABCG2 | -
Prostate_CDCA3Gte | Prostate_h2o [cytosol] + Prostate_atp [cytosol] + Prostate_cdca3g [cytosol] → Prostate_h [cytosol] + Prostate_adp [cytosol] + Prostate_pi [cytosol] + Prostate_cdca3g [extracellular space] | several | - | ABCC3 or ABCB11 or ABCC3 or ABCC3 or ABCC2 or ABCG2 | -
Prostate_DCA24Gte | Prostate_h2o [cytosol] + Prostate_atp [cytosol] + Prostate_dca24g [cytosol] → Prostate_h [cytosol] + Prostate_adp [cytosol] + Prostate_pi [cytosol] + Prostate_dca24g [extracellular space] | several | - | ABCC3 or ABCB11 or ABCC3 or ABCC3 or ABCC2 or ABCG2 | -
Prostate_DCA3Gte | Prostate_h2o [cytosol] + Prostate_atp [cytosol] + Prostate_dca3g [cytosol] → Prostate_h [cytosol] + Prostate_adp [cytosol] + Prostate_pi [cytosol] + Prostate_dca3g [extracellular space] | several | - | ABCC3 or ABCB11 or ABCC3 or ABCC3 or ABCC2 or ABCG2 | -
Prostate_HCA24Gte | Prostate_h2o [cytosol] + Prostate_atp [cytosol] + Prostate_hca24g [cytosol] → Prostate_h [cytosol] + Prostate_adp [cytosol] + Prostate_pi [cytosol] + Prostate_hca24g [extracellular space] | several | - | ABCC3 or ABCB11 or ABCC3 or ABCC3 or ABCC2 or ABCG2 | -
Prostate_HCA6Gte | Prostate_h2o [cytosol] + Prostate_atp [cytosol] + Prostate_hca6g [cytosol] → Prostate_h [cytosol] + Prostate_adp [cytosol] + Prostate_pi [cytosol] + Prostate_hca6g [extracellular space] | several | - | ABCC3 or ABCB11 or ABCC3 or ABCC3 or ABCC2 or ABCG2 | -
Prostate_THYOCHOLabc | Prostate_h2o [cytosol] + Prostate_atp [cytosol] + Prostate_thyochol [cytosol] → Prostate_h [cytosol] + Prostate_adp [cytosol] + Prostate_pi [cytosol] + Prostate_thyochol [extracellular space] | several | - | ABCC3 or ABCB11 or ABCC3 or ABCC3 or ABCC2 | -
Prostate_THYOCHOLt2 | 2 Prostate_na1 [extracellular space] + Prostate_thyochol [extracellular space] → 2 Prostate_na1 [cytosol] + Prostate_thyochol [cytosol] | several | - | SLC10A1 or SLC10A2 | -
Prostate_UCHOLabc | Prostate_h2o [cytosol] + Prostate_atp [cytosol] + Prostate_uchol [cytosol] → Prostate_h [cytosol] + Prostate_adp [cytosol] + Prostate_pi [cytosol] + Prostate_uchol [extracellular space] | several | - | ABCC3 or ABCB11 or ABCC3 or ABCC3 or ABCC2 or ABCC4 | -
Prostate_UCHOLt2 | 2 Prostate_na1 [extracellular space] + Prostate_uchol [extracellular space] → 2 Prostate_na1 [cytosol] + Prostate_uchol [cytosol] | several | - | SLC10A1 or SLC10A2 | -
Prostate_SCP21cx | Prostate_h2o [cytosol] + Prostate_atp [cytosol] + Prostate_phytcoa [cytosol] → Prostate_h [cytosol] + Prostate_adp [cytosol] + Prostate_pi [cytosol] + Prostate_phytcoa [compartment x] | several | - | ABCD3 | -
Prostate_PE17_HSABCt | Prostate_h2o [cytosol] + Prostate_atp [cytosol] + Prostate_pe17_hs [cytosol] → Prostate_h [cytosol] + Prostate_adp [cytosol] + Prostate_pi [cytosol] + Prostate_pe17_hs [extracellular space] | several | - | ATP11A or ATP11C | -
Prostate_PRISTte | Prostate_h2o [cytosol] + Prostate_atp [cytosol] + Prostate_prist [cytosol] → Prostate_h [cytosol] + Prostate_adp [cytosol] + Prostate_pi [cytosol] + Prostate_prist [extracellular space] | several | - | - | -
Prostate_LCA24Gte | Prostate_h2o [cytosol] + Prostate_atp [cytosol] + Prostate_lca24g [cytosol] → Prostate_h [cytosol] + Prostate_adp [cytosol] + Prostate_pi [cytosol] + Prostate_lca24g [extracellular space] | several | - | ABCC3 or ABCB11 or ABCC3 or ABCC3 or ABCC2 or ABCG2 | -
Prostate_LCA3Gte | Prostate_h2o [cytosol] + Prostate_atp [cytosol] + Prostate_lca3g [cytosol] → Prostate_h [cytosol] + Prostate_adp [cytosol] + Prostate_pi [cytosol] + Prostate_lca3g [extracellular space] | several | - | ABCC3 or ABCB11 or ABCC3 or ABCC3 or ABCC2 or ABCG2 | -
Prostate_UREAtm | Prostate_urea [cytosol] ⇌ Prostate_urea [mitochondrion] | several | - | AQP9 | -
Prostate_UREAt | Prostate_urea [extracellular space] ⇌ Prostate_urea [cytosol] | several | - | SLC5A1 | -
Prostate_EX_h2o(e)_[bc] | Prostate_h2o [extracellular space] ⇌ H2O [bc] | several | - | - | -
Prostate_THFtm | Prostate_thf [cytosol] ⇌ Prostate_thf [mitochondrion] | several | - | - | -
Prostate_EX_h(e)_[bc] | Prostate_h [extracellular space] ⇌ H+ [bc] | several | - | - | -
Prostate_ASPDt6 | Prostate_h [extracellular space] + 3 Prostate_na1 [extracellular space] + Prostate_k [cytosol] + Prostate_asp_D [extracellular space] → Prostate_h [cytosol] + 3 Prostate_na1 [cytosol] + Prostate_k [extracellular space] + Prostate_asp_D [cytosol] | several | - | SLC1A6 or SLC1A1 or SLC1A3 or SLC1A2 or SLC1A7 | -
Prostate_ASPDxt | Prostate_asp_D [compartment x] ⇌ Prostate_asp_D [cytosol] | several | - | - | -
Prostate_r2471 | Prostate_h [extracellular space] + Prostate_ser_L [extracellular space] → Prostate_h [cytosol] + Prostate_ser_L [cytosol] | several | - | SLC36A1 | -
Prostate_r2079 | Prostate_acac [cytosol] + Prostate_pyr [extracellular space] ⇌ Prostate_pyr [cytosol] + Prostate_acac [extracellular space] | several | - | SLC16A1 | -
Prostate_r2126 | Prostate_bhb [cytosol] + Prostate_acac [extracellular space] ⇌ Prostate_acac [cytosol] + Prostate_bhb [extracellular space] | several | - | SLC16A1 | -
Prostate_r2093 | Prostate_akg [cytosol] + Prostate_pyr [extracellular space] ⇌ Prostate_pyr [cytosol] + Prostate_akg [extracellular space] | several | - | SLC16A1 | -
Prostate_r2098 | Prostate_but [cytosol] + Prostate_pyr [extracellular space] ⇌ Prostate_pyr [cytosol] + Prostate_but [extracellular space] | several | - | SLC16A1 | -
Prostate_HMR_0155 | Prostate_but [extracellular space] ⇌ Prostate_but [cytosol] | several | - | SLC27A6 or FABP3 or SLC27A1 or CD36 or SLC27A3 or FABP2 or FABP1 or FABP7 or FABP5 or SLC27A4 or FABP6 or FABP4 or FABP12 or FABP9 | -
Prostate_r2094 | Prostate_ac [cytosol] + Prostate_pyr [extracellular space] ⇌ Prostate_pyr [cytosol] + Prostate_ac [extracellular space] | several | - | SLC16A1 | -
Prostate_EX_pi(e)_[bc] | Prostate_pi [extracellular space] ⇌ Phosphate [bc] | several | - | - | -
Prostate_SUCCtp | Prostate_succ [cytosol] ⇌ Prostate_succ [compartment x] | several | - | - | -
Prostate_AKGtp | Prostate_akg [cytosol] ⇌ Prostate_akg [compartment x] | several | - | - | -
Prostate_r0963 | Prostate_fol [extracellular space] → Prostate_fol [cytosol] | several | - | FOLR1 or FOLR2 or FOLR3 | -
Prostate_r1492 | Prostate_k [cytosol] → Prostate_k [extracellular space] | several | - | (KCNJ8 and ABCC8) or (KCNJ8 and ABCC9) or (KCNJ11 and ABCC8) or (KCNJ11 and ABCC9) | -
Prostate_r0838 | Prostate_nh4 [cytosol] ⇌ Prostate_nh4 [mitochondrion] | several | - | - | -
Prostate_NH4tb | Prostate_nh4 [extracellular space] ⇌ Prostate_nh4 [cytosol] | several | - | - | -
Prostate_NH4tp | Prostate_nh4 [cytosol] ⇌ Prostate_nh4 [compartment x] | several | - | - | -
Prostate_BILDGLCURtr | Prostate_bildglcur [cytosol] ⇌ Prostate_bildglcur [endoplasmic reticulum] | several | - | - | -
Prostate_r1116 | Prostate_atp [cytosol] ⇌ Prostate_atp [extracellular space] | several | - | - | -
Prostate_DOCO13EFATP | Prostate_atp [cytosol] + Prostate_coa [cytosol] + Prostate_doco13ac [extracellular space] → Prostate_amp [cytosol] + Prostate_ppi [cytosol] + Prostate_doco13ecoa [cytosol] | several | - | SLC27A1 or SLC27A2 or SLC27A3 or SLC27A4 or SLC27A5 or SLC27A6 | -
Prostate_PPItm | Prostate_ppi [cytosol] ⇌ Prostate_ppi [mitochondrion] | several | - | - | -
Prostate_DNDPt13m | Prostate_atp [mitochondrion] + Prostate_dadp [cytosol] → Prostate_atp [cytosol] + Prostate_dadp [mitochondrion] | several | - | SLC25A19 | -
Prostate_LINOFATPtc | Prostate_atp [cytosol] + Prostate_coa [cytosol] + Prostate_lnlc [extracellular space] → Prostate_amp [cytosol] + Prostate_ppi [cytosol] + Prostate_lnlccoa [cytosol] | several | - | SLC27A4 | -
Prostate_PALFATPtc | Prostate_atp [cytosol] + Prostate_coa [cytosol] + Prostate_hdca [extracellular space] → Prostate_amp [cytosol] + Prostate_ppi [cytosol] + Prostate_pmtcoa [cytosol] | several | - | SLC27A4 | -
Prostate_OCDCAFATPc | Prostate_atp [cytosol] + Prostate_coa [cytosol] + Prostate_ocdca [extracellular space] → Prostate_amp [cytosol] + Prostate_ppi [cytosol] + Prostate_stcoa [cytosol] | several | - | - | -
Prostate_RTOTALFATPc | Prostate_atp [cytosol] + Prostate_coa [cytosol] + Prostate_Rtotal [extracellular space] → Prostate_amp [cytosol] + Prostate_ppi [cytosol] + Prostate_Rtotalcoa [cytosol] | several | - | SLC27A4 | -
Prostate_DNDPt31m | Prostate_atp [mitochondrion] + Prostate_dcdp [cytosol] → Prostate_atp [cytosol] + Prostate_dcdp [mitochondrion] | several | - | SLC25A19 | -
Prostate_DNDPt44m | Prostate_atp [mitochondrion] + Prostate_dttp [cytosol] → Prostate_atp [cytosol] + Prostate_dttp [mitochondrion] | several | - | SLC25A19 | -
Prostate_DHORD9 | Prostate_q10 [mitochondrion] + Prostate_dhor_S [cytosol] → Prostate_q10h2 [mitochondrion] + Prostate_orot [cytosol] | several | - | DHODH | -
Prostate_r0839 | Prostate_orot [extracellular space] ⇌ Prostate_orot [cytosol] | several | - | - | -
Prostate_r0205 | Prostate_q10 [mitochondrion] + Prostate_glyc3p [cytosol] → Prostate_dhap [cytosol] + Prostate_q10h2 [mitochondrion] | several | - | GPD2 | -
Prostate_q10tm | Prostate_q10 [cytosol] ⇌ Prostate_q10 [mitochondrion] | several | - | - | -
Prostate_O2Stm | Prostate_o2s [cytosol] ⇌ Prostate_o2s [mitochondrion] | several | - | - | -
Prostate_O2tp | Prostate_o2 [cytosol] ⇌ Prostate_o2 [compartment x] | several | - | - | -
Bcells_EX_o2(e)_[bc] | RBC_o2 [bc] → Bcells_o2 [extracellular space] | several | - | - | -
Bcells_O2t | Bcells_o2 [extracellular space] ⇌ Bcells_o2 [cytosol] | several | - | - | -
Bcells_O2ter | Bcells_o2 [cytosol] ⇌ Bcells_o2 [endoplasmic reticulum] | several | - | - | -
Bcells_O2tm | Bcells_o2 [cytosol] ⇌ Bcells_o2 [mitochondrion] | several | - | - | -
Bcells_CYOOm3 | Bcells_o2 [mitochondrion] + 7.92 Bcells_h [mitochondrion] + 4 Bcells_focytC [mitochondrion] → 1.96 Bcells_h2o [mitochondrion] + 4 Bcells_ficytC [mitochondrion] + 0.02 Bcells_o2s [mitochondrion] + 4 Bcells_h [compartment i] | several | - | COX8A and COX7A2 and COX5B and COX4I1 and COX8C and COX7A2L and COX7C and MT-CO1 and COX7B and COX6A2 and COX6C and MT-CO2 and COX5A and COX6B2 and MT-CO3 and COX7B2 and COX7A1 and COX6B1 and COX4I2 and COX6A1 | -
Bcells_HMR_3859 | 2 Bcells_ficytC [mitochondrion] + Bcells_lac_D [cytosol] → 2 Bcells_h [cytosol] + Bcells_pyr [cytosol] + 2 Bcells_focytC [mitochondrion] | several | - | LDHD or CYB5D1 | -
Bcells_CYOOm2 | Bcells_o2 [mitochondrion] + 8 Bcells_h [mitochondrion] + 4 Bcells_focytC [mitochondrion] → 2 Bcells_h2o [mitochondrion] + 4 Bcells_ficytC [mitochondrion] + 4 Bcells_h [compartment i] | several | - | (UQCRC1 and UQCRH and MT-CYB and UQCR11 and UQCR10 and UQCRC2 and CYC1 and UQCRFS1 and UQCRQ and UQCRB and COX6A1 and COX7A2 and COX6B1 and COX7C and COX4I1 and COX7B and COX5B and COX6A2 and COX6C and COX7B2 and COX8A and COX5A and COX8C) or (UQCRC1 and UQCRH and UQCR10 and UQCR11 and MT-CYB and UQCRC2 and UQCRFS1 and CYC1 and UQCRQ and UQCRB and COX6A1 and COX7A2 and COX6B1 and COX7C and COX4I1 and COX7B and COX5B and COX6A2 and COX6C and COX7B2 and COX8A and COX5A and COX8C) | -
Bcells_CYOR_u10m | 2 Bcells_h [mitochondrion] + 2 Bcells_ficytC [mitochondrion] + Bcells_q10h2 [mitochondrion] → Bcells_q10 [mitochondrion] + 2 Bcells_focytC [mitochondrion] + 4 Bcells_h [compartment i] | several | - | (UQCRC1 and UQCRH and MT-CYB and UQCR10 and UQCR11 and UQCRC2 and UQCRFS1 and CYC1 and UQCRQ and UQCRB) or (UQCRC1 and UQCRH and MT-CYB and UQCR10 and UQCR11 and UQCRC2 and CYC1 and UQCRFS1 and UQCRQ and UQCRB) | -

Subsystem: Transport